One subsystem of Model Exported from COBRA Toolbox (hongzhonglu/yeast_GEM_multi_omics_analysis), a genome-scale metabolic model of Saccharomyces cerevisiae S288C: 6 reactions and 1 gene.

reaction | equation | compartment | EC | gene rule | PMID
leukotriene A4 hydrolase | H2O + leukotriene A4 ⇌ (5S,6S)-di-HETE | cytoplasm | - | LAP2 | -
leukotriene A4 hydrolase | H2O + leukotriene A4 ⇌ (5S,6S)-di-HETE | cytoplasm | - | LAP2 | -
leukotriene A4 hydrolase | H2O + leukotriene A4 ⇌ Delta(6)-trans,Delta(8)-cis-leukotriene B4 | cytoplasm | - | LAP2 | -
leukotriene A4 hydrolase | H2O + leukotriene A4 ⇌ Delta(6)-trans,Delta(8)-cis-leukotriene B4 | cytoplasm | - | LAP2 | -
leukotriene A4 hydrolase | H2O + leukotriene A4 ⇌ leukotriene B4 | cytoplasm | - | LAP2 | -
leukotriene A4 hydrolase | H2O + leukotriene A4 ⇌ leukotriene B4 | cytoplasm | - | LAP2 | -

Subsystem: Arachidonic acid metabolism